One subsystem of output_orthofinder_from_HS (PaulineGHG/aucomana), a genome-scale metabolic model of an organism or community that the file does not name: 5 reactions and 5 genes.

- phosphoenolpyruvate + hydrogencarbonate → phosphate + oxaloacetate in the cytosol. phosphoenolpyruvate carboxylase, encoded by EC042_4331.
- acetyl-CoA + H2O + oxaloacetate → citrate + CoA + H+ in the cytosol. citrate (Si)-synthase, encoded by EC042_0737.
- citrate ⇌ cis-aconitate + H2O in the cytosol. aconitate hydratase 1, encoded by (EC042_1401) or (EC042_0117).
- cis-aconitate + H2O ⇌ D-threo-isocitrate in the cytosol. cis-aconitate hydratase, encoded by (EC042_1401) or (EC042_0117).
- D-threo-isocitrate + NADP+ ⇌ 2-oxoglutarate + NADPH + CO2 in the cytosol. isocitrate dehydrogenase, NADP-dependent, encoded by EC042_1207.

Genes: EC042_1401, EC042_0117, EC042_0737, EC042_1207, EC042_4331

Subsystem: L-glutamine biosynthesis III